Path2Models BMID000000142085: Valine, leucine and isoleucine biosynthesis
Organism: Salmonella enterica subsp. enterica serovar Heidelberg str. B182
24 reactions and 35 genes.
The model assigns no subsystems; reactions are grouped by the KEGG pathway of their KEGG reaction, so a group may be only a fragment of its pathway. Arrows are two-way because the pipeline did not curate directions.

1. R03898, EC 4.2.1.35
   H2O + citraconate(2-) <=> D-erythro-3-methylmalate(2-)  (intracellular)
   Genes: SU5_01025 or SU5_01026 or SU5_0744 or SU5_0745

2. (2R,3S)-3-methylmalate:NAD+ oxidoreductase, EC 1.1.1.85, 1.1.1.n5
   NADH(2-) + CO(2) + 2-oxobutanoate <=> D-erythro-3-methylmalate(2-) + NAD(+)  (intracellular)
   Genes: SU5_0746

3. 3-Isopropylmalate:NAD+ oxidoreductase, EC 1.1.1.85
   H(+) + NADH(2-) + (2S)-2-isopropyl-3-oxosuccinate(2-) <=> NAD(+) + (2R,3S)-3-isopropylmalate(2-)  (intracellular)
   Genes: SU5_0746

4. 3-Isopropylmalate hydro-lyase, EC 4.2.1.33
   (2R,3S)-3-isopropylmalate(2-) <=> 2-isopropylmaleate(2-) + H2O  (intracellular)
   Genes: SU5_01025 or SU5_01026 or SU5_0744 or SU5_0745

5. 2-Isopropylmalate hydro-lyase, EC 4.2.1.33
   (2S)-2-isopropylmalate(2-) <=> 2-isopropylmaleate(2-) + H2O  (intracellular)
   Genes: SU5_01025 or SU5_01026 or SU5_0744 or SU5_0745 or MetaCyc_GH9O_139_MONOMER or MetaCyc_GH9O_140_MONOMER or MetaCyc_GH9O_3264_MONOMER

6. L-leucine:NAD+ oxidoreductase (deaminating), EC 1.4.1.9
   H(+) + NADH(2-) + NH4(+) + 4-methyl-2-oxopentanoate <=> L-leucine zwitterion + H2O + NAD(+)  (intracellular)
   Genes: SU5_021

7. L-Leucine:2-oxoglutarate aminotransferase, EC 2.6.1.42, 2.6.1.6, 2.6.1.67
   4-methyl-2-oxopentanoate + L-glutamate <=> L-leucine zwitterion + 2-oxoglutarate  (intracellular)
   Genes: SU5_021 or MetaCyc_GH9O_4838_MONOMER

8. L-Valine:2-oxoglutarate aminotransferase, EC 2.6.1.42, 2.6.1.6
   3-methyl-2-oxobutanoate + L-glutamate <=> L-valine zwitterion + 2-oxoglutarate  (intracellular)
   Genes: SU5_021 or SU5_02924 or SU5_04142 or MetaCyc_GH9O_4838_MONOMER

9. L-Isoleucine:2-oxoglutarate aminotransferase, EC 2.6.1.42, 2.6.1.67
   2-oxoglutarate + L-isoleucine zwitterion <=> (S)-3-methyl-2-oxovalerate + L-glutamate  (intracellular)
   Genes: SU5_021 or MetaCyc_GH9O_4838_MONOMER

10. (R)-2,3-Dihydroxy-3-methylpentanoate hydro-lyase, EC 4.2.1.9
   H2O + (S)-3-methyl-2-oxovalerate <=> (2R,3R)-2,3-dihydroxy-3-methylpentanoate  (intracellular)
   Genes: SU5_022 or SU5_04006 or MetaCyc_GH9O_4839_MONOMER

11. (R)-2,3-Dihydroxy-3-methylpentanoate:NADP+ oxidoreductase (isomerizing), EC 1.1.1.86
   H(+) + (R)-3-hydroxy-3-methyl-2-oxopentanoate + NADPH <=> (2R,3R)-2,3-dihydroxy-3-methylpentanoate + NADP(+)  (intracellular)
   Genes: SU5_027

12. (R)-2,3-Dihydroxy-3-methylbutanoate:NADP+ oxidoreductase (isomerizing), EC 1.1.1.86
   H(+) + 3-hydroxy-3-methyl-2-oxobutanoate + NADPH <=> NADP(+) + 2,3-dihydroxy-3-methylbutanoate  (intracellular)
   Genes: SU5_027

13. 2,3-Dihydroxy-3-methylbutanoate hydro-lyase, EC 4.2.1.9
   2,3-dihydroxy-3-methylbutanoate <=> H2O + 3-methyl-2-oxobutanoate  (intracellular)
   Genes: SU5_022 or SU5_04006 or MetaCyc_GH9O_4839_MONOMER

14. acetyl-CoA:3-methyl-2-oxobutanoate C-acetyltransferase (thioester-hydrolysing, carboxymethyl-forming), EC 2.3.3.13, 4.1.3.12
   H2O + acetyl-CoA(4-) + 3-methyl-2-oxobutanoate <=> H(+) + CoA + (2S)-2-isopropylmalate(2-)  (intracellular)
   Genes: SU5_0747 or MetaCyc_GH9O_142_MONOMER

15. L-Valine:pyruvate aminotransferase, EC 2.6.1.66
   3-methyl-2-oxobutanoate + L-alanine zwitterion <=> L-valine zwitterion + pyruvate  (intracellular)
   Genes: SU5_02924 or SU5_04142 or SU5_021 or MetaCyc_GH9O_4544_MONOMER

16. pyruvate:2-oxobutanoate acetaldehydetransferase (decarboxylating), EC 2.2.1.6, 4.1.3.18
   H(+) + 2-oxobutanoate + pyruvate <=> (S)-2-hydroxy-2-ethyl-3-oxobutanoate + CO(2)  (intracellular)
   Genes: SU5_019 or SU5_020 or SU5_04272 or SU5_04273 or SU5_0750 or SU5_0751 or MetaCyc_GH9O_146_MONOMER or MetaCyc_GH9O_147_MONOMER or MetaCyc_GH9O_4707_MONOMER or MetaCyc_GH9O_4708_MONOMER or MetaCyc_GH9O_4836_MONOMER or MetaCyc_GH9O_4837_MONOMER

17. (S)-2-Aceto-2-hydroxybutanoate:NADP+ oxidoreductase (isomerizing), EC 1.1.1.86, 5.4.99.3
   (S)-2-hydroxy-2-ethyl-3-oxobutanoate <=> (R)-3-hydroxy-3-methyl-2-oxopentanoate  (intracellular)
   Genes: SU5_027

18. pyruvate:pyruvate acetaldehydetransferase (decarboxylating), EC 2.2.1.6, 4.1.3.18
   H(+) + 2 pyruvate <=> CO(2) + 2-acetyllactate  (intracellular)
   Genes: SU5_019 or SU5_020 or SU5_04272 or SU5_04273 or SU5_0750 or SU5_0751 or MetaCyc_GH9O_146_MONOMER or MetaCyc_GH9O_147_MONOMER or MetaCyc_GH9O_4707_MONOMER or MetaCyc_GH9O_4708_MONOMER or MetaCyc_GH9O_4836_MONOMER or MetaCyc_GH9O_4837_MONOMER

19. 2-Acetolactate methylmutase, EC 1.1.1.86, 5.4.99.3
   3-hydroxy-3-methyl-2-oxobutanoate <=> 2-acetyllactate  (intracellular)
   Genes: SU5_027

20. R01652, EC 1.1.1.85
   H(+) + (2S)-2-isopropyl-3-oxosuccinate(2-) <=> CO(2) + 4-methyl-2-oxopentanoate  (intracellular)
   Genes: SU5_0746

21. L-Valine:NAD+ oxidoreductase(deaminating), EC 1.4.1.23, 1.4.1.9
   H(+) + NADH(2-) + NH4(+) + 3-methyl-2-oxobutanoate <=> L-valine zwitterion + H2O + NAD(+)  (intracellular)
   Genes: SU5_021 or SU5_02924 or SU5_04142

22. L-Isoleucine:NAD+ oxidoreductase(deaminating), EC 1.4.1.9
   H2O + L-isoleucine zwitterion + NAD(+) <=> H(+) + NADH(2-) + NH4(+) + (S)-3-methyl-2-oxovalerate  (intracellular)
   Genes: SU5_021

23. L-threonine ammonia-lyase (2-oxobutanoate-forming), EC 4.3.1.19
   NH4(+) + 2-oxobutanoate <=> L-threonine zwitterion  (intracellular)
   Genes: SU5_023 or SU5_03738 or MetaCyc_GH9O_4037_MONOMER or MetaCyc_GH9O_4840_MONOMER

24. (R)-2-Methylmalate hydro-lyase, EC 4.2.1.35
   H2O + citraconate(2-) <=> D-citramalate(2-)  (intracellular)
   Genes: SU5_01025 or SU5_01026 or SU5_0744 or SU5_0745